KBase model GCF_001267175.1: Lysine degradation
Organism: Thiopseudomonas alkaliphila
3 reactions and 2 genes.
The model file names no subsystems; reactions are grouped by the subsystem or pathway that their identifiers have in BiGG, VMH, KEGG or MetaCyc, so a group may be only a fragment of its pathway.

1. 6-Amino-2-oxohexanoate cyclation (rxn02916_c0)
   2-Oxo-6-aminocaproate => H2O + H+ + delta1-Piperideine-2-carboxylate  (cytosol)

2. L-Lysine 2,3-aminomutase (rxn00321_c0), EC 5.4.3.2
   L-Lysine <=> L-beta-Lysine  (cytosol)
   Genes: epmB

3. Butanoyl-CoA:(acceptor) 2,3-oxidoreductase (rxn00868_c0), EC 1.3.1.44, 1.3.8.1
   NADH + H+ + Crotonyl-CoA => NAD + Butyryl-CoA  (cytosol)
   Genes: AKN87_RS05555

Genes: epmB, AKN87_RS05555